blankName (saracardoso/Metabolic_Models): Drug metabolism (part 4 of 4)
Organism: Homo sapiens
572 reactions and 55 genes.

- cerivastatin-M24 [endoplasmic reticulum] → cerivastatin-M24 [cytosol]. CRVSM24itr, no gene assigned. Closed in the default model.
- ATP [cytosol] + H2O [cytosol] + cerivastatin-M24 [cytosol] → ADP [cytosol] + H+ [cytosol] + Pi [cytosol] + cerivastatin-M24 [extracellular]. efflux of cerivastatin-M24 into bile, encoded by ABCG2. Closed in the default model.
- cerivastatin-M24 [cytosol] → cerivastatin-M24 [extracellular]. exit of cerivastatin-M24 into hepatic vein, no gene assigned. PMID 10976657. Closed in the default model.
- cerivastatin-M1 [cytosol] → cerivastatin-M1 [extracellular]. exit of cerivastatin-M1 into hepatic vein, no gene assigned. PMID 10976657. Closed in the default model.
- 2 H+ + NADPH + O2 + SAH + cerivastatin-M23 → H2O2 + NADP+ + SAM + cerivastatin-M24 in the endoplasmic reticulum. demethylation of cerivastatin-M23 to M24 in hepatocytes (EC 1.14.14.1, 1.14.13.-), encoded by CYP2C8 or CYP3A4. PMID 10976657, 12433802, 9172950, 10976657, 20739906, 9804052, 11129127. Closed in the default model.
- ATP [cytosol] + H2O [cytosol] + cerivastatin [extracellular] → ADP [cytosol] + H+ [cytosol] + Pi [cytosol] + cerivastatin [cytosol]. cerivastatin uptake by hepatocytes by active transport, no gene assigned. PMID 10976657. Closed in the default model.
- ATP [cytosol] + H2O [cytosol] + cerivastatin [cytosol] → ADP [cytosol] + H+ [cytosol] + Pi [cytosol] + cerivastatin [extracellular]. efflux of cerivastatin by P-gp or BCRP from the enterocytes into lumen (EC 3.6.3.44), encoded by ABCB1 or ABCG2. PMID 20103563. Closed in the default model.
- cerivastatin [extracellular] → cerivastatin [cytosol]. cerivastatin uptake by enterocytes, no gene assigned. PMID 10976657. Closed in the default model.
- cerivastatin [cytosol] → cerivastatin [endoplasmic reticulum]. CRVSitr, no gene assigned. Closed in the default model.
- 2 H+ + NADPH + O2 + SAH + cerivastatin → H2O2 + NADP+ + SAM + cerivastatin-M1 in the endoplasmic reticulum. demethylation of cerivastatin to M1 in hepatocytes (EC 1.14.14.1, 1.14.13.-), encoded by CYP2C8 or CYP3A4. PMID 12433802, 9172950, 10976657, 20739906, 9804052, 11129127. Closed in the default model.
- UDP-glucuronate + cerivastatin-M1 → H+ + UDP + cerivastatin-M1-glucuronide in the endoplasmic reticulum. glucuronidation of cerivastatin-M1 (EC 2.4.1.17), encoded by UGT1A1 or UGT1A3. PMID 9172950, 11950779, 15801541. Closed in the default model.
- H2O + cerivastatin-M1-glucuronide → glucuronate + cerivastatin-M1 in the endoplasmic reticulum. beta-glucuronidase of cerivastatin-M1-glucuronide to M1 form (EC 3.2.1.31), encoded by GUSB. PMID 9172950, 11950779, 15801541. Closed in the default model.
- SAM + cerivastatin-M1-glucuronide → glucuronate + H+ + SAH + cerivastatin-M22 in the endoplasmic reticulum. spontaneous conversion of glucuronide to cerivastatin-M22 in hepatocytes, no gene assigned. PMID 9172950, 11950779, 15801541. Closed in the default model.
- cerivastatin-M22 [endoplasmic reticulum] → cerivastatin-M22 [cytosol]. CRVSM22itr, no gene assigned. Closed in the default model.
- H+ + H2O + SAH + cerivastatin-M22 → SAM + cerivastatin-M1 in the cytosol. de-lactonization of cerivastatin-M22 to cerivastatin-M1 in hepatocytes, no gene assigned. PMID 9172950, 11950779, 15801541. Closed in the default model.
- ATP [cytosol] + H2O [cytosol] + cerivastatin-M1 [cytosol] → ADP [cytosol] + H+ [cytosol] + Pi [cytosol] + cerivastatin-M1 [extracellular]. efflux of cerivastatin-M1 into bile, encoded by ABCG2. Closed in the default model.
- H+ + NADPH + O2 + cerivastatin → H2O + NADP+ + cerivastatin-M23 in the endoplasmic reticulum. hydroxylation of cerivastatin to M23 in hepatocytes (EC 1.14.14.1), encoded by CYP2C8. PMID 12433802, 9172950, 10976657, 20739906, 9804052, 11129127. Closed in the default model.
- UDP-glucuronate + cerivastatin-M23 → H+ + UDP + cerivastatin-M23-glucuronide in the endoplasmic reticulum. glucuronidation of cerivastatin-M23 (EC 2.4.1.17), encoded by UGT1A1 or UGT1A3. PMID 9172950, 11950779, 15801541. Closed in the default model.
- H2O + cerivastatin-M23-glucuronide → glucuronate + cerivastatin-M23 in the endoplasmic reticulum. beta-glucuronidase of cerivastatin-M23-glucuronide to M23 form (EC 3.2.1.31), encoded by GUSB. PMID 9172950, 11950779, 15801541. Closed in the default model.
- SAM + cerivastatin-M23-glucuronide → glucuronate + H+ + SAH + cerivastatin-M31 in the endoplasmic reticulum. spontaneous conversion of glucuronide to cerivastatin-M31 in hepatocytes, no gene assigned. PMID 9172950, 11950779, 15801541. Closed in the default model.
- HCO3- [cytosol] + cerivastatin [extracellular] → HCO3- [extracellular] + cerivastatin [cytosol]. cerivastatin uptake by hepatocytes, encoded by SLCO1B1. Closed in the default model.
- cyclosporine [extracellular] ⇌ cyclosporine [cytosol]. uptake of cyclosporine by the enterocytes, no gene assigned. PMID 1540489.
- ATP [cytosol] + H2O [cytosol] + cyclosporine [cytosol] → ADP [cytosol] + H+ [cytosol] + Pi [cytosol] + cyclosporine [extracellular]. efflux of cyclosporine by P-gp from the enterocytes into lumen (EC 3.6.3.44), encoded by ABCB1. PMID 20103563.
- cyclosporine [cytosol] → cyclosporine [endoplasmic reticulum]. CSAitr, no gene assigned. Closed in the default model.
- CoA + H2O + NAD+ + fluvastatin → acetyl-CoA + H+ + H2O2 + NADH + deoxy-fluvastatin-dinor in the peroxisome. formation of deoxy-fluvastatin-dinor (EC 1.3.3.6, 4.2.1.17, 1.1.1.35, 2.3.1.16), encoded by ACAA1 or EHHADH or HSD17B4 or ACOX1. PMID 9804052, 8104114. Closed in the default model.
- 4 H+ + NADPH + O2 + 3 SAH + fluvastatin → H2O2 + NADP+ + 3 SAM + N-desisopropyl-fluvastatin in the endoplasmic reticulum. oxidation of fluvastatin to N-desisopropyl-fluvastatin in hepatocytes (EC 1.14.13.-), encoded by CYP2C9. PMID 10064574, 11368292, 8104114, 9804052. Closed in the default model.
- ATP [cytosol] + H2O [cytosol] + dehydro-gliclazide [cytosol] → ADP [cytosol] + H+ [cytosol] + Pi [cytosol] + dehydro-gliclazide [extracellular]. excretion of dehydro-gliclazide into bile, no gene assigned. PMID 1794262. Closed in the default model.
- NADP+ + Gliclazide → H+ + NADPH + dehydro-gliclazide in the cytosol. dehydrogenation of gliclazide to dehydro-gliclazide in hepatocytes, no gene assigned. PMID 8825191. Closed in the default model.
- dehydro-gliclazide [cytosol] → dehydro-gliclazide [extracellular]. excretion of dehydro-gliclazide into hepatic vein, no gene assigned. PMID 8825191. Closed in the default model.
- 6 H+ + NADPH + 5 SAH + pravastatin → 2 H2O + NADP+ + 5 SAM + desacyl dehydro-pravastatin in the endoplasmic reticulum. oxidation of pravastatin to desacyl pravastatin in hepatocytes (EC 1.14.13.-), encoded by CYP3A4. PMID 9929499, 1680649, 9804052, 11192474.
- desacyl dehydro-pravastatin [endoplasmic reticulum] ⇌ desacyl dehydro-pravastatin [cytosol]. DSPVSitr, no gene assigned.
- ATP [cytosol] + H2O [cytosol] + desacyl dehydro-pravastatin [cytosol] → ADP [cytosol] + H+ [cytosol] + Pi [cytosol] + desacyl dehydro-pravastatin [extracellular]. efflux of desacyl dehydro-pravastatin into bile, encoded by ABCC2 or ABCB11 or ABCG2. PMID 16714062, 17177112. Closed in the default model.
- desacyl dehydro-pravastatin [cytosol] ⇌ desacyl dehydro-pravastatin [extracellular]. exit of desacyl dehydro-pravastatin into hepatic vein, no gene assigned. PMID 1680649, 11192473, 9804052, 16714062, 18563955.
- 3 H+ + O2 + 3 SAH + Tacrolimus → 3 SAM + 31-O-Desmethyl,19-Hydroxy,37, 39-Epoxy-tacrolimus in the endoplasmic reticulum. formation of epoxy derivative of tacrolimus in hepatocytes, no gene assigned. PMID 12190331, 7536652, 17965516, 16501005. Closed in the default model.
- UDP-glucuronate + fluvastatin → H+ + UDP + fluvstatin-glucuronide in the endoplasmic reticulum. glucuronidation of fluvastatin, no gene assigned. PMID 15801541, 11950779, 8104114. Closed in the default model.
- fluvstatin-glucuronide → glucuronate + trans-lactone-fluvastatin in the endoplasmic reticulum. spontaneous conversion of glucuronide to trans-lactone-fluvastatin in hepatocytes, no gene assigned. PMID 15801541, 11950779, 8104114. Closed in the default model.
- H2O + trans-lactone-fluvastatin → fluvastatin in the endoplasmic reticulum. hydrolysis of lactone to fluvastatin in hepatocytes, no gene assigned. PMID 15801541, 11950779, 8104114. Closed in the default model.
- trans-lactone-fluvastatin [endoplasmic reticulum] → trans-lactone-fluvastatin [cytosol]. TLACFVSitr, no gene assigned. Closed in the default model.
- trans-lactone-fluvastatin [cytosol] → trans-lactone-fluvastatin [extracellular]. exit of trans-lactone-fluvastatin into hepatic vein for excretion in urine, no gene assigned. PMID 8104114, 11368292. Closed in the default model.
- ATP [cytosol] + H2O [cytosol] + fluvastatin [cytosol] → ADP [cytosol] + H+ [cytosol] + Pi [cytosol] + fluvastatin [extracellular]. efflux of fluvastatin into bile for excretion into faeces, no gene assigned. Closed in the default model.
- HCO3- [cytosol] + fluvastatin [extracellular] → HCO3- [extracellular] + fluvastatin [cytosol]. uptake of fluvastatin by enterocytes, encoded by SLCO2B1. Closed in the default model.
- fluvastatin [cytosol] → fluvastatin [extracellular]. efflux of fluvastatin from enterocytes into portal blood, no gene assigned. PMID 11368292. Closed in the default model.
- fluvastatin → threo-isomer of fluvastain in the cytosol. threo isomer formation of fluvastatin, no gene assigned. PMID 8104114. Closed in the default model.
- threo-isomer of fluvastain [cytosol] → threo-isomer of fluvastain [extracellular]. exit of threo-isomer of fluvastain into hepatic vein for excretion in urine, no gene assigned. PMID 8104114, 11368292. Closed in the default model.
- fluvastatin [cytosol] → fluvastatin [peroxisome]. FVSitx, no gene assigned. Closed in the default model.
- ATP + CoA + fluvastatin → AMP + PPi + fluvastatin-CoA form in the cytosol. FVSCOAhc, no gene assigned. Closed in the default model.
- fluvastatin-CoA form [cytosol] → fluvastatin-CoA form [peroxisome]. FVSCOAitx, no gene assigned. Closed in the default model.
- 4 CoA + 2 H2O + 4 NAD+ + NADPH + 2 O2 + fluvastatin-CoA form → 4 acetyl-CoA + 3 H+ + 2 H2O2 + 4 NADH + NADP+ + des-isoproylpropionic-acid-fluvastatin-CoA in the peroxisome. beta oxidation (4 cycles) & CYP oxidation of fluvastatin-CoA to des-isoproylpropionic-acid-fluvastatin-CoA in hepatocytes (EC 1.3.3.6, 4.2.1.17, 1.1.1.35, 2.3.1.16, 1.14.13.-), encoded by ACAA1 or EHHADH or HSD17B4 or CYP2C9 or ACOX1. PMID 9804052, 8104114. Closed in the default model.
- des-isoproylpropionic-acid-fluvastatin-CoA [peroxisome] → des-isoproylpropionic-acid-fluvastatin-CoA [cytosol]. PROFVSCOAitx, no gene assigned. Closed in the default model.
- H2O + 2 SAM + des-isoproylpropionic-acid-fluvastatin-CoA → CoA + 2 H+ + 2 SAH + des-isoproylpropionic-acid-fluvastatin in the cytosol. thioesterase/ hydrolase for release of des-isoproylpropionic-acid-fluvastatin in hepatocytes, no gene assigned. PMID 9804052, 8104114. Closed in the default model.
- des-isoproylpropionic-acid-fluvastatin [cytosol] → des-isoproylpropionic-acid-fluvastatin [extracellular]. exit of des-isoproylpropionic-acid-fluvastatin into hepatic vein, no gene assigned. PMID 8104114, 11368292. Closed in the default model.
- fluvastatin [cytosol] → fluvastatin [endoplasmic reticulum]. FVSitr, no gene assigned. Closed in the default model.
- ATP [cytosol] + H2O [cytosol] + Gliclazide [cytosol] → ADP [cytosol] + H+ [cytosol] + Pi [cytosol] + Gliclazide [extracellular]. excretion of gliclazide into bile, no gene assigned. PMID 1794262. Closed in the default model.
- Gliclazide [extracellular] → Gliclazide [cytosol]. uptake of gliclazide into enterocytes, no gene assigned. PMID 18844675, 1794262. Closed in the default model.
- Gliclazide [cytosol] → Gliclazide [endoplasmic reticulum]. GLZitr, no gene assigned. Closed in the default model.
- H+ + NADPH + O2 + Gliclazide → H2O + NADP+ + Methyl-hydroxy-gliclazide in the endoplasmic reticulum. oxidation of gliclazide to methyl-hydroxy-gliclazide in hepatocytes (EC 1.14.13.-, 1.14.14.1), encoded by CYP2C18 or CYP2C9 or CYP2C19. PMID 18204476, 1794262, 17517049, 8825191, 3984386. Closed in the default model.
- Methyl-hydroxy-gliclazide [endoplasmic reticulum] → Methyl-hydroxy-gliclazide [cytosol]. MHGLZitr, no gene assigned. Closed in the default model.
- ATP [cytosol] + H2O [cytosol] + Methyl-hydroxy-gliclazide [cytosol] → ADP [cytosol] + H+ [cytosol] + Pi [cytosol] + Methyl-hydroxy-gliclazide [extracellular]. excretion of Methyl-hydroxy-gliclazide into bile, no gene assigned. PMID 1794262. Closed in the default model.
- Methyl-hydroxy-gliclazide [cytosol] → Methyl-hydroxy-gliclazide [extracellular]. excretion of Methyl-hydroxy-gliclazide into hepatic vein, no gene assigned. PMID 8825191. Closed in the default model.
- O2 + Losartan → H+ + H2O + Losartan-E3174/ losartan-M6 in the endoplasmic reticulum. oxidation of losartan to active metabolite EXP3174 (M6) in hepatocytes (EC 1.14.13.-), encoded by CYP2C9 or CYP3A4. PMID 16029066, 7736913, 1352222, 8529329, 7736926, 11408373. Closed in the default model.
- UDP-glucuronate + Losartan-E3174/ losartan-M6 → UDP + Losartan-M4 (glucuronide derivative) in the endoplasmic reticulum. glucuronidation of losartan-M6 to losartan-M4 in hepatocytes, no gene assigned. PMID 16029066, 1352222, 18378273. Closed in the default model.
- Losartan-E3174/ losartan-M6 [endoplasmic reticulum] → Losartan-E3174/ losartan-M6 [cytosol]. LST4EXPitr, no gene assigned. Closed in the default model.
- chloride [cytosol] + Losartan-E3174/ losartan-M6 [extracellular] → chloride [extracellular] + Losartan-E3174/ losartan-M6 [cytosol]. uptake of Losartan-E3174 into hepatocytes, no gene assigned. PMID 12024214. Closed in the default model.
- chloride [cytosol] + Losartan [extracellular] ⇌ chloride [extracellular] + Losartan [cytosol]. uptake of losartan via antiport into enterocytes, no gene assigned. PMID 12024214.
- chloride [extracellular] + Torasemide-M1 [cytosol] → chloride [cytosol] + Torasemide-M1 [extracellular]. efflux of Torasemide-M1 into hepatic vein, no gene assigned. PMID 9474471. Closed in the default model.
- chloride [cytosol] + Losartan-N2-glucuronide / Losartan-M7 [extracellular] → chloride [extracellular] + Losartan-N2-glucuronide / Losartan-M7 [cytosol]. uptake of Losartan-N2-glucuronide / Losartan-M7 into hepatocytes, no gene assigned. PMID 12024214. Closed in the default model.
- chloride [extracellular] + Torasemide-M3 [cytosol] → chloride [cytosol] + Torasemide-M3 [extracellular]. efflux of Torasemide-M3 into hepatic vein, no gene assigned. PMID 9474471. Closed in the default model.
- chloride [extracellular] + Torasemide-M5 [cytosol] → chloride [cytosol] + Torasemide-M5 [extracellular]. efflux of Torasemide-M5 into hepatic vein, no gene assigned. PMID 9474471. Closed in the default model.
- chloride [extracellular] + Torasemide [cytosol] → chloride [cytosol] + Torasemide [extracellular]. efflux of Torasemide into hepatic vein, no gene assigned. PMID 9474471. Closed in the default model.
- HCO3- [cytosol] + Torasemide [extracellular] → HCO3- [extracellular] + Torasemide [cytosol]. uptake of torasemide into enterocytes via antiport, no gene assigned. Closed in the default model.
- Torasemide [cytosol] → Torasemide [endoplasmic reticulum]. TMDitr, no gene assigned. Closed in the default model.
- H+ + NADPH + O2 + Torasemide → H2O + NADP+ + Torasemide-M1 in the endoplasmic reticulum. tolyl methylhydroxylation of torasemide in hepatocytes (EC 1.14.13.-), encoded by CYP2C9. PMID 7891318, 9474471, 15592327, 16969365, 19442083. Closed in the default model.
- O2 + Torasemide-M1 → H+ + H2O + Torasemide-M5 in the endoplasmic reticulum. oxidation of torasemide-M1 to M5 in hepatocytes (EC 1.14.13.-), encoded by CYP2C9. PMID 7891318, 9474471, 15592327, 16969365, 19442083. Closed in the default model.
- Torasemide-M1 [endoplasmic reticulum] → Torasemide-M1 [cytosol]. TMDM1itr, no gene assigned. Closed in the default model.
- H+ + NADPH + O2 + Torasemide → H2O + NADP+ + Torasemide-M3 in the endoplasmic reticulum. hydroxylation of torasemide to torasemide-M3 in hepatocytes, no gene assigned. PMID 7891318, 9474471, 15592327, 16969365, 19442083. Closed in the default model.
- AKG [cytosol] + Na+ [extracellular] + Torasemide [extracellular] → AKG [extracellular] + Na+ [cytosol] + Torasemide [cytosol]. uptake of torasemide into hepatocytes via OAT1, encoded by SLC22A6. PMID 15039295, 16934049, 15592327, 10919840. Closed in the default model.
- Torasemide [extracellular] → Torasemide [cytosol]. uptake of torasemide into enterocytes via diffusion, no gene assigned. Closed in the default model.
- ATP [cytosol] + H2O [cytosol] + Losartan [cytosol] → ADP [cytosol] + H+ [cytosol] + Pi [cytosol] + Losartan [extracellular]. efflux of losartan by P-gp from the enterocytes into lumen (EC 3.6.3.44), encoded by ABCB1. PMID 20103563.
- Losartan [extracellular] → Losartan [cytosol]. uptake of losartan via diffusion into enterocytes, no gene assigned. PMID 10725273, 18824524. Closed in the default model.
- Losartan [cytosol] → Losartan [endoplasmic reticulum]. LSTNitr, no gene assigned. Closed in the default model.
- UDP-glucuronate + Losartan → UDP + Losartan-N1-glucuronide in the endoplasmic reticulum. formation of losartan-N1-glucuronide in hepatocytes (EC 2.4.1.17), encoded by UGT1A10. PMID 18378273. Closed in the default model.
- H+ + NADPH + O2 + Losartan → H2O + NADP+ + Losartan-M1 in the endoplasmic reticulum. oxidation of losartan to Losartan-M1 in hepatocytes (EC 1.14.13.-), encoded by CYP2C9 or CYP3A4. PMID 16029066, 1352222, 18378273. Closed in the default model.
- H+ + NADPH + O2 + Losartan → H2O + NADP+ + Losartan-M2 in the endoplasmic reticulum. oxidation of losartan to Losartan-M2 in hepatocytes (EC 1.14.13.-), encoded by CYP2C9 or CYP3A4. PMID 16029066, 1352222, 18378273. Closed in the default model.
- H+ + NADPH + O2 + Losartan → H2O + NADP+ + Losartan-M5 in the endoplasmic reticulum. oxidation of losartan to Losartan-M5 in hepatocytes (EC 1.14.13.-), encoded by CYP2C9 or CYP3A4. PMID 16029066, 1352222, 18378273. Closed in the default model.
- UDP-glucuronate + Losartan → UDP + Losartan-N2-glucuronide / Losartan-M7 in the endoplasmic reticulum. glucuronidation of losartan to losartan-M7/Losartan-N2-glucuronide in hepatocytes (EC 2.4.1.17), encoded by UGT2B7 or UGT2B17 or UGT1A9 or UGT1A1 or UGT1A8 or UGT1A10 or UGT1A3 or UGT1A7 or UGT1A4. PMID 16029066, 1352222, 18378273. Closed in the default model.
- Losartan-N2-glucuronide / Losartan-M7 [endoplasmic reticulum] → Losartan-N2-glucuronide / Losartan-M7 [cytosol]. LSTNM7itr, no gene assigned. Closed in the default model.
- ATP + lovastatin-hydroxyacid form → AMP + PPi + lovastatin lactone form in the cytosol. reconversion of open acid form to lactone form of lovastatin, no gene assigned. PMID 11560866, 7905377, 11950779. Closed in the default model.
- H2O + lovastatin lactone form → H+ + lovastatin-hydroxyacid form in the cytosol. conversion of pro-durg lovastatin to active hydroxyacid form in hepatocytes (EC 3.1.1.2), encoded by PON3. PMID 9929499, 15772423, 1929403.
- ATP [cytosol] + H2O [cytosol] + lovastatin-hydroxyacid form [cytosol] → ADP [cytosol] + H+ [cytosol] + Pi [cytosol] + lovastatin-hydroxyacid form [extracellular]. efflux of lovastatin acid by P-gp from the enterocytes into lumen (EC 3.6.3.44), encoded by ABCB1. PMID 20103563.
- lovastatin-hydroxyacid form [cytosol] → lovastatin-hydroxyacid form [endoplasmic reticulum]. LVSTACIDitr, no gene assigned. Closed in the default model.
- H+ + NADPH + O2 + lovastatin-hydroxyacid form → H2O + NADP+ + 6'-beta-hydroxy-lovastatin-acid form in the endoplasmic reticulum. hydroxylation of lovastatin-hydroxyacid form to 6-beta-hydroxy-lovastatin-acid form (EC 1.14.13.-, 1.14.14.1), encoded by CYP3A5 or CYP2C8 or CYP3A4. PMID 15998357. Closed in the default model.
- 6'-beta-hydroxy-lovastatin-acid form [endoplasmic reticulum] → 6'-beta-hydroxy-lovastatin-acid form [cytosol]. 6HLVSTACIDitr, no gene assigned. Closed in the default model.
- H+ + NADPH + O2 + lovastatin-hydroxyacid form → 2 H2O + NADP+ + 6'-exomethylene-lovastatin-acid form in the endoplasmic reticulum. hydroxylation of lovastatin-hydroxyacid form to 6-beta-hydroxy-lovastatin-acid form (EC 1.14.13.-, 1.14.14.1), encoded by CYP3A5 or CYP2C8 or CYP3A4. PMID 15998357. Closed in the default model.
- 6'-exomethylene-lovastatin-acid form [endoplasmic reticulum] → 6'-exomethylene-lovastatin-acid form [cytosol]. 6MELVACIDitr, no gene assigned. Closed in the default model.
- ATP [cytosol] + H2O [cytosol] + lovastatin lactone form [cytosol] → ADP [cytosol] + H+ [cytosol] + Pi [cytosol] + lovastatin lactone form [extracellular]. efflux of lovastatin lactone by P-gp from the enterocytes into lumen (EC 3.6.3.44), encoded by ABCB1. PMID 20103563.
- lovastatin lactone form [extracellular] ⇌ lovastatin lactone form [cytosol]. uptake of lovastatin by enterocytes, no gene assigned. PMID 16714062.
- lovastatin lactone form [cytosol] → lovastatin lactone form [endoplasmic reticulum]. LVSTitr, no gene assigned. Closed in the default model.
- H+ + NADPH + O2 + lovastatin lactone form → H2O + NADP+ + 3''-hydroxy-lovastatin lactone form in the endoplasmic reticulum. oxidation of lovastatin to 3-hydroxy-lovastatin in hepatocytes (EC 1.14.13.-, 1.14.14.1), encoded by CYP3A5 or CYP2C8 or CYP3A4. PMID 1929403, 15998357, 11029845. Closed in the default model.
- 3''-hydroxy-lovastatin lactone form [endoplasmic reticulum] → 3''-hydroxy-lovastatin lactone form [cytosol]. 3HLVSTitr, no gene assigned. Closed in the default model.
- H+ + NADPH + O2 + lovastatin lactone form → H2O + NADP+ + 6'-beta-hydroxy-lovastatin lactone form in the endoplasmic reticulum. oxidation of lovastatin to 6-beta-hydroxy-lovastatin in hepatocytes (EC 1.14.13.-, 1.14.14.1), encoded by CYP3A5 or CYP2C8 or CYP3A4. PMID 1929403, 15998357, 11029845. Closed in the default model.
- 6'-beta-hydroxy-lovastatin lactone form [endoplasmic reticulum] → 6'-beta-hydroxy-lovastatin lactone form [cytosol]. 6HLVSTitr, no gene assigned. Closed in the default model.
- H+ + NADPH + O2 + lovastatin lactone form → 2 H2O + NADP+ + 6'-exomethylene-lovastatin lactone form in the endoplasmic reticulum. oxidation of lovastatin to 6-exomethylene-lovastatin in hepatocytes (EC 1.14.13.-, 1.14.14.1), encoded by CYP3A5 or CYP2C8 or CYP3A4. PMID 1929403, 15998357, 11029845. Closed in the default model.
- 6'-exomethylene-lovastatin lactone form [endoplasmic reticulum] → 6'-exomethylene-lovastatin lactone form [cytosol]. 6MELVSTitr, no gene assigned. Closed in the default model.
- Midazolam-glucuronide [cytosol] → Midazolam-glucuronide [extracellular]. efflux of midazolam-glucuronide into hepatic vein, no gene assigned. PMID 18256203, 7199324. Closed in the default model.
- Midazolam [extracellular] ⇌ Midazolam [cytosol]. uptake of midazolam by enterocytes, no gene assigned. PMID 17498391.
- ATP [cytosol] + H2O [cytosol] + Midazolam [cytosol] → ADP [cytosol] + H+ [cytosol] + Pi [cytosol] + Midazolam [extracellular]. efflux of midazolam by P-gp from the enterocytes into lumen (EC 3.6.3.44), encoded by ABCB1. PMID 12751631.
- Midazolam [cytosol] → Midazolam [endoplasmic reticulum]. MDZitr, no gene assigned. Closed in the default model.
- UDP-glucuronate + Midazolam → UDP + Midazolam-glucuronide in the endoplasmic reticulum. MDZGLChr, no gene assigned. Closed in the default model.
- Midazolam-glucuronide [endoplasmic reticulum] → Midazolam-glucuronide [cytosol]. MDZGLCitr, no gene assigned. Closed in the default model.
- ATP [cytosol] + H2O [cytosol] + pitavastatin [cytosol] → ADP [cytosol] + H+ [cytosol] + Pi [cytosol] + pitavastatin [extracellular]. efflux of pitavastatin by BCRP from the enterocytes into lumen, encoded by ABCG2. Closed in the default model.
- HCO3- [cytosol] + pitavastatin [extracellular] → HCO3- [extracellular] + pitavastatin [cytosol]. uptake of pitavastatin by enterocytes, encoded by SLCO1A2 or SLCO2B1. Closed in the default model.
- pitavastatin [cytosol] → pitavastatin [extracellular]. efflux of pitavastatin from enterocytes into portal blood, no gene assigned. PMID 17721009, 17657716, 17086094. Closed in the default model.
- pitavastatin [cytosol] → pitavastatin [endoplasmic reticulum]. PTVSTitr, no gene assigned. Closed in the default model.
- 2 UDP-glucuronate + pitavastatin → 2 UDP + pitavastatin-glucuronide in the endoplasmic reticulum. glucuronidation of pitavastatin in hepatocytes (EC 2.4.1.17), encoded by UGT1A6 or UGT2B7 or UGT1A1 or UGT1A3 or UGT1A4. PMID 12519692, 15801541, 11950779. Closed in the default model.
- pitavastatin-glucuronide → 2 glucuronate + pitavastatin-lactone in the endoplasmic reticulum. spontaneous conversion of glucuronide to lactone form of pitavastatin in hepatocytes, no gene assigned. PMID 12519692, 15801541, 11950779. Closed in the default model.
- 2 H2O + pitavastatin-lactone → 2 H+ + pitavastatin in the endoplasmic reticulum. hydrolysis of latone to free acid form of pitavastatin in hepatocytes (EC 3.1.1.2), encoded by PON3. PMID 12519692, 15801541, 11950779. Closed in the default model.
- H+ + NADPH + 2 O2 + pitavastatin → H2O2 + NADP+ + pitavastatin-M13 in the endoplasmic reticulum. oxidation of pitavastatin to pitavastatin-M13 in hepatocytes (EC 1.14.13.-, 1.14.14.1), encoded by CYP2C9 or CYP2C8. PMID 12519692, 10077432. Closed in the default model.
- pitavastatin-M13 [endoplasmic reticulum] → pitavastatin-M13 [cytosol]. PTVSTM13itr, no gene assigned. Closed in the default model.
- pitavastatin-M13 [cytosol] → pitavastatin-M13 [extracellular]. PTVSTM13te, no gene assigned. Closed in the default model.
- O2 + pitavastatin → 2 H2O + pitavastatin-M3 in the endoplasmic reticulum. oxidation of pitavastatin to pitavastatin-M3 in hepatocytes (EC 1.14.13.-), encoded by CYP3A4. PMID 12519692, 10077432. Closed in the default model.
- pitavastatin-lactone [endoplasmic reticulum] → pitavastatin-lactone [cytosol]. PTVSTLACitr, no gene assigned. Closed in the default model.
- pitavastatin-lactone [cytosol] → pitavastatin-lactone [extracellular]. exit of pravastatin-lactone into hepatic vein, no gene assigned. PMID 12519692, 22356292. Closed in the default model.
- ATP [cytosol] + H2O [cytosol] + pravastatin [cytosol] → ADP [cytosol] + H+ [cytosol] + Pi [cytosol] + pravastatin [extracellular]. pravastatin efflux into lumen for excretion into feces, encoded by ABCC2 or ABCG2. PMID 17177112. Closed in the default model.
- H+ [extracellular] + pravastatin [extracellular] → H+ [cytosol] + pravastatin [cytosol]. uptake of pravastatin by enterocytes via proton coupled mechanism, no gene assigned. PMID 11192473, 1680649, 11192473. Closed in the default model.
- pravastatin [cytosol] ⇌ pravastatin [extracellular]. pravastatin exit into portal blood, no gene assigned. PMID 11192473.
- HCO3- [cytosol] + pravastatin [extracellular] → HCO3- [extracellular] + pravastatin [cytosol]. uptake of pravastatin by enterocytes, encoded by SLCO2B1. PMID 12724351. Closed in the default model.
- pravastatin [cytosol] ⇌ pravastatin [endoplasmic reticulum]. PVSitr, no gene assigned.
- UDP-glucuronate + pravastatin → H+ + UDP + pravastatin glucuronide in the endoplasmic reticulum. glucuronidation of pravastatin in hepatocytes, no gene assigned. PMID 1680649, 11950779. Closed in the default model.
- pravastatin glucuronide [endoplasmic reticulum] → pravastatin glucuronide [cytosol]. PVSGLUCitr, no gene assigned. Closed in the default model.
- ATP [cytosol] + H2O [cytosol] + pravastatin glucuronide [cytosol] → ADP [cytosol] + H+ [cytosol] + Pi [cytosol] + pravastatin glucuronide [extracellular]. efflux of pravastatin glucuronide into bile, encoded by ABCC2 or ABCB11 or ABCG2. PMID 16714062, 17177112. Closed in the default model.
- pravastatin glucuronide [cytosol] → pravastatin glucuronide [extracellular]. exit of pravastatin glucuronide into hepatic vein, no gene assigned. PMID 1680649, 11192473, 9804052, 16714062, 18563955. Closed in the default model.
- 2 H+ + 2 NADPH + 2 O2 + pravastatin → H2O2 + 2 NADP+ + triol metabolite of pravastatin in the endoplasmic reticulum. formation of triol metabolite of pravastatin in hepatocytes (EC 1.14.13.-), encoded by CYP3A4. PMID 9929499, 1680649, 9804052, 11192474. Closed in the default model.
- triol metabolite of pravastatin [endoplasmic reticulum] → triol metabolite of pravastatin [cytosol]. TRIPVSitr, no gene assigned. Closed in the default model.
- ATP [cytosol] + H2O [cytosol] + triol metabolite of pravastatin [cytosol] → ADP [cytosol] + H+ [cytosol] + Pi [cytosol] + triol metabolite of pravastatin [extracellular]. efflux of triol metabolite of pravastatin into bile, encoded by ABCC2 or ABCB11 or ABCG2. PMID 16714062, 17177112. Closed in the default model.
- triol metabolite of pravastatin [cytosol] → triol metabolite of pravastatin [extracellular]. exit of triol metabolite of pravastatin into hepatic vein, no gene assigned. PMID 1680649, 11192473, 9804052, 16714062, 18563955. Closed in the default model.
- ATP [cytosol] + H2O [cytosol] + simvastatin dihydroxy acid form [cytosol] → ADP [cytosol] + H+ [cytosol] + Pi [cytosol] + simvastatin dihydroxy acid form [extracellular]. efflux of simvastatin dihydroxy acid form into bile, encoded by ABCB1.
- simvastatin dihydroxy acid form [cytosol] ⇌ simvastatin dihydroxy acid form [extracellular]. efflux of simvastatin dihydroxy acid form into hepatic vein, no gene assigned. PMID 1971563.
- H2O + simvastatin-acyl-glucuronide → glucuronate + H+ + simvastatin dihydroxy acid form in the endoplasmic reticulum. beta-glucuronidation of simvastatin-acyl-glucuronide to simvastatin dihydroxy acid form (EC 3.2.1.31), encoded by GUSB. PMID 11950779. Closed in the default model.
- UDP-glucuronate + simvastatin dihydroxy acid form → UDP + simvastatin-acyl-glucuronide in the endoplasmic reticulum. glucuronidation of the open acid form of simvastatin (EC 2.4.1.17), encoded by UGT1A1 or UGT1A3. PMID 11950779. Closed in the default model.
- simvastatin-acyl-glucuronide → glucuronate + simvastatin lactone form in the endoplasmic reticulum. spontaneous conversion of glucuronide to lactone form of simvastatin, no gene assigned. PMID 11950779. Closed in the default model.
- ATP [cytosol] + H2O [cytosol] + simvastatin lactone form [cytosol] → ADP [cytosol] + H+ [cytosol] + Pi [cytosol] + simvastatin lactone form [extracellular]. efflux of simvastatin by P-gp from the enterocytes into lumen (EC 3.6.3.44), encoded by ABCB1. PMID 15616150.
- simvastatin lactone form [extracellular] ⇌ simvastatin lactone form [cytosol]. uptake of simvastatin by enterocytes, no gene assigned. PMID 16714062.
- H2O + simvastatin lactone form → H+ + simvastatin dihydroxy acid form in the cytosol. conversion of simvastatin pro-drug to active form (EC 3.1.1.2), encoded by PON3. PMID 1976071, 9321523, 1971563, 11950779. Closed in the default model.
- ATP + simvastatin dihydroxy acid form → AMP + PPi + simvastatin lactone form in the cytosol. conversion of open acid form to lactone form of simvastatin, no gene assigned. PMID 11950779. Closed in the default model.
- simvastatin lactone form [cytosol] → simvastatin lactone form [endoplasmic reticulum]. SMVitr, no gene assigned. Closed in the default model.
- simvastatin dihydroxy acid form [cytosol] → simvastatin dihydroxy acid form [endoplasmic reticulum]. SMVACIDitr, no gene assigned. Closed in the default model.
- HCO3- [cytosol] + simvastatin lactone form [extracellular] → HCO3- [extracellular] + simvastatin lactone form [cytosol]. uptake of simvastatin by hepatocytes, encoded by SLCO1B1. PMID 21245207, 19785645, 21942630. Closed in the default model.
- Tacrolimus [extracellular] ⇌ Tacrolimus [cytosol]. uptake of tacrolimus by enterocytes, no gene assigned. PMID 12676880.
- ATP [cytosol] + H2O [cytosol] + Tacrolimus [cytosol] → ADP [cytosol] + H+ [cytosol] + Pi [cytosol] + Tacrolimus [extracellular]. efflux of tacrolimus into intestinal lumen by P-gp, encoded by ABCB1.
- Tacrolimus [cytosol] → Tacrolimus [endoplasmic reticulum]. TACRitr, no gene assigned. Closed in the default model.